One subsystem of lane121s003963_shovill (franciscozorrilla/soil_auxo), a genome-scale metabolic model of an organism or community that the file does not name: 15 reactions and 3 genes.
The model file names no subsystems; reactions are grouped by the subsystem or pathway that their identifiers have in BiGG, VMH, KEGG or MetaCyc, so a group may be only a fragment of its pathway.

reaction | equation | compartment | EC | gene rule | PMID
Aminopeptidase | Gly asn L + H2O ⇌ L-Asparagine + Glycine | cytosol | - | - | -
Aminopeptidase | Gly asp L + H2O ⇌ L-Aspartate + Glycine | cytosol | - | - | -
Aminopeptidase | Ala L asp L + H2O ⇌ L-Alanine + L-Aspartate | cytosol | - | - | -
L-alanine dehydrogenase | L-Alanine + H2O + Nicotinamide adenine dinucleotide → H+ + Nicotinamide adenine dinucleotide - reduced + Ammonium + Pyruvate | cytosol | 1.4.1.1 | contig00001_249 | -
Aminopeptidase | H2O + H+ + Met L ala L C8H16N2O3S ⇌ L-Alanine + L-Methionine | cytosol | - | - | -
Aminopeptidase | Ala L glu L + H2O ⇌ L-Alanine + L-Glutamate | cytosol | - | - | -
Aminopeptidase | Gly glu L + H2O ⇌ L-Glutamate + Glycine | cytosol | - | - | -
Aminopeptidase | Gly pro L C7H12N2O3 + H2O → Glycine + H+ + L-Proline | cytosol | - | - | -
Carboxyspermidine dehydrogenase | L-Aspartate 4-semialdehyde + H+ + Nicotinamide adenine dinucleotide phosphate - reduced + Putrescine → Carboxyspermidine + H2O + Nicotinamide adenine dinucleotide phosphate | cytosol | 1.5.1.43 | contig00002_208 | -
Carboxynorspermidine decarboxylase | Carboxyspermidine + H+ → CO2 + Spermidine | cytosol | 4.1.1.96 | contig00002_209 | -
2 oxobutanoyl coa phosphotransacetylation | 2-Methylbutanoyl-CoA + Phosphate → 2 methylbutanoyl p + Coenzyme A | cytosol | - | - | -
2 methylbutanoyl p acyl kinase | 2 methylbutanoyl p + ADP → 2 methyl butanoic acid + ATP | cytosol | - | - | -
2 methylbutanoic acid transport H symport | 2 methyl butanoic acid [cytosol] + H+ [cytosol] ⇌ 2 methyl butanoic acid [extracellular space] + H+ [extracellular space] | several | - | - | -
Threonine phosphotransferase | O-Phospho-L-serine + L-Threonine → L-Serine + L-Threonine O-3-phosphate | cytosol | - | - | -
Phenylpyruvate oxidation chemical | O2 + Phenylpyruvate → Benzaldehyde + H+ + Oxalate | cytosol | - | - | -

Genes: contig00001_249, contig00002_209, contig00002_208

Subsystem: Amino Acid Metabolism